AGORA2 Streptococcus agalactiae GB00018: Vitamin B2 metabolism
Organism: Streptococcus agalactiae GB00018
13 reactions and 15 genes.

reaction | equation | compartment | EC | gene rule | PMID
3,4-Dihydroxy-2-butanone-4-phosphate synthase | D-ribulose 5-phosphate(2-) → 3,4-dihydroxy-2-butanone 4-phosphate + Formate + proton | cytosol | 4.1.99.12 | 1154895.3.1591_6.peg | -
riboflavin synthase | 4-(1-D-Ribitylamino)-5-aminouracil + 3,4-dihydroxy-2-butanone 4-phosphate → 6,7-Dimethyl-8-(1-D-ribityl)lumazine + 2 Water + hydrogenphosphate | cytosol | 2.5.1.9 | 1154895.3.1592_8.peg | -
riboflavin synthase | 2 6,7-Dimethyl-8-(1-D-ribityl)lumazine → 4-(1-D-Ribitylamino)-5-aminouracil + Riboflavin | cytosol | 2.5.1.9 | 1154895.3.1590_10.peg | -
Riboflavin Kinase | ATP + Riboflavin → ADP + FMN + proton | cytosol | 2.7.1.26 | 1154895.3.1835_19_17.peg | -
FMN Adenylyltransferase | ATP + FMN + proton → Flavin adenine dinucleotide oxidized + Diphosphate | cytosol | 2.7.7.2 | 1154895.3.1835_19_17.peg | -
FMN reductase | FMN + proton + Nicotinamide adenine dinucleotide - reduced → Reduced FMN + Nicotinamide adenine dinucleotide | cytosol | 1.5.1.29 | QOR44_RS05405 or QOR44_RS05410 | -
diaminohydroxyphosphoribosylaminopryrimidine deaminase (25drapp) | 2,5-Diamino-6-(ribosylamino)-4-(3H)-pyrimidinone 5-phosphate + Water + proton → 5-Amino-6-(5-phosphoribosylamino)uracil + Ammonium | cytosol | 3.5.4.26 | 1154895.3.1589_2_5.peg | -
5-amino-6-(5-phosphoribosylamino)uracil reductase | 5-Amino-6-(5-phosphoribosylamino)uracil + proton + Nicotinamide adenine dinucleotide phosphate - reduced → 5-Amino-6-(5-phosphoribitylamino)uracil + Nicotinamide adenine dinucleotide phosphate | cytosol | 1.1.1.193 | 1154895.3.1589_2_5.peg | -
pyrimidine phosphatase | 5-Amino-6-(5-phosphoribitylamino)uracil + Water → 4-(1-D-Ribitylamino)-5-aminouracil + hydrogenphosphate | cytosol | 3.1.3.- | - | -
GTP cyclohydrolase II | GTP + 3 Water → 2,5-Diamino-6-hydroxy-4-(5-phosphoribosylamino)-pyrimidine + Formate + 2 proton + Diphosphate | cytosol | 3.5.4.25 | 1154895.3.1591_6.peg | -
diaminohydroxyphosphoribosylaminopyrimidine deaminase | 2,5-Diamino-6-hydroxy-4-(5-phosphoribosylamino)-pyrimidine + Water + proton → 5-Amino-6-(5-phosphoribosylamino)uracil + Ammonium | cytosol | 3.5.4.26 | SAG0304_RS112000 and SAG0304_RS112000 | -
GTP diphosphokinase | ATP + GTP → AMP + Guanosine 3-diphosphate 5-triphosphate + proton | cytosol | 2.7.6.5 | SAG0304_RS113180 or (SAG0304_RS110375 or SAG0304_RS119710 or WP_000449636.1 or WP_000061344.1 or QOR44_RS09180) | -
5-Nucleotidase (dTMP) | Water + NMN → hydrogenphosphate + N-Ribosylnicotinamide | cytosol | 3.1.3.35, 3.1.3.5, 3.1.3.89 | SAG0304_RS119730 | -

Genes: 1154895.3.1589_2_5.peg, 1154895.3.1591_6.peg, SAG0304_RS112000, 1154895.3.1835_19_17.peg, QOR44_RS05405, QOR44_RS05410, SAG0304_RS113180, SAG0304_RS110375, SAG0304_RS119710, WP_000449636.1, WP_000061344.1, QOR44_RS09180, SAG0304_RS119730, 1154895.3.1592_8.peg, 1154895.3.1590_10.peg